Urea cycle in Streptococcus pneumoniae SPN1041
Subsystem of AGORA2 Streptococcus pneumoniae SPN1041, a genome-scale metabolic model of Streptococcus pneumoniae SPN1041, version 2.01. It holds 4 reactions and 2 genes.

reaction | equation | compartment | EC | gene rule | PMID
L-Glutamate 5-Semialdehyde Dehydratase (Spontaneous) | L-Glutamate 5-semialdehyde → 1-Pyrroline-5-carboxylate + H2O + H+ | cytosol | - | - | -
ornithine carbamoyltransferase | Carbamoyl phosphate + Ornithine ⇌ L-citrulline + H+ + phosphate | cytosol | 2.1.3.3 | 869310.3.1103_21.peg | -
Ornithine Decarboxylase | H+ + Ornithine → CO2 + Putrescine | cytosol | 4.1.1.17 | - | -
Spermidine Synthase | S-Adenosylmethioninamine + Putrescine → 5-Methylthioadenosine + H+ + Spermidine | cytosol | 2.5.1.16 | SPN1041_RS10355 | -

Genes: 869310.3.1103_21.peg, SPN1041_RS10355